Glycolysis / Gluconeogenesis in Deinococcus hopiensis
Subsystem of 309885.0 (lanl/friendlyNets), a genome-scale metabolic model of Deinococcus hopiensis. It holds 17 reactions and 26 genes.
The model file names no subsystems; reactions are grouped by the subsystem or pathway that their identifiers have in BiGG, VMH, KEGG or MetaCyc, so a group may be only a fragment of its pathway.

1. ATP:oxaloacetate carboxy-lyase (transphosphorylating;phosphoenolpyruvate-forming), EC 4.1.1.49
   Oxaloacetate + ATP → CO2 + Phosphoenolpyruvate + ADP  (cytosol)
   Genes: SMB91364.1

2. 2-phospho-D-glycerate hydro-lyase (phosphoenolpyruvate-forming), EC 4.2.1.11
   2-Phospho-D-glycerate ⇌ H2O + Phosphoenolpyruvate  (cytosol)
   Genes: SMB88342.1

3. D-Glyceraldehyde-3-phosphate:NAD+ oxidoreductase(phosphorylating), EC 1.2.1.12, 1.2.1.59
   NAD + Phosphate + Glyceraldehyde3-phosphate ⇌ 1,3-Bisphospho-D-glycerate + NADH + H+  (cytosol)
   Genes: SMB92449.1

4. ATP:3-phospho-D-glycerate 1-phosphotransferase, EC 2.7.2.3
   3-Phosphoglycerate + ATP ⇌ ADP + 1,3-Bisphospho-D-glycerate  (cytosol)
   Genes: SMB92446.1 or SMB95133.1

5. beta-D-Glucose 6-phosphate ketol-isomerase, EC 5.3.1.9
   beta-D-Glucose 6-phosphate ⇌ D-fructose-6-phosphate  (cytosol)
   Genes: SMB91564.1

6. (S)-Lactate:NAD+ oxidoreductase, EC 1.1.1.27
   NAD + L-Lactate ⇌ NADH + Pyruvate + H+  (cytosol)
   Genes: SMB88684.1

7. ATP:pyruvate 2-O-phosphotransferase, EC 2.7.1.40
   ATP + Pyruvate → ADP + Phosphoenolpyruvate + H+  (cytosol)
   Genes: SMB88344.1

8. pyruvate:thiamin diphosphate acetaldehydetransferase (decarboxylating), EC 1.2.4.1, 2.2.1.6, 4.1.1.1
   Pyruvate + TPP + H+ → CO2 + 2-Hydroxyethyl-ThPP  (cytosol)
   Genes: SMB95404.1 or (SMB94250.1 and (SMB82837.1 or SMB94249.1))

9. 2-(alpha-Hydroxyethyl)thiamine diphosphate:lipoamide, EC 1.2.4.1
   2-Hydroxyethyl-ThPP + Lipoamide ⇌ S-Acetyldihydrolipoamide + TPP  (cytosol)
   Genes: SMB95404.1

10. acetyl-CoA:enzyme N6-(dihydrolipoyl)lysine S-acetyltransferase, EC 2.3.1.12
   Acetyl-CoA + Dihydrolipoamide ⇌ CoA + S-Acetyldihydrolipoamide  (cytosol)
   Genes: SMB95402.1

11. D-glyceraldehyde-3-phosphate aldose-ketose-isomerase, EC 5.3.1.1
   Glyceraldehyde3-phosphate ⇌ Glycerone-phosphate  (cytosol)
   Genes: SMB92443.1

12. 2-Phospho-D-glycerate 2,3-phosphomutase, EC 5.4.2.1, 5.4.2.11, 5.4.2.12
   2-Phospho-D-glycerate ⇌ 3-Phosphoglycerate  (cytosol)
   Genes: SMB88459.1 or SMB77823.1

13. Ethanol:NAD+ oxidoreductase, EC 1.1.1.1, 1.1.1.71
   Ethanol + NAD ⇌ NADH + H+ + Acetaldehyde  (cytosol)
   Genes: SMB90641.1 or SMB83329.1 or SMB85210.1

14. Acetaldehyde:NAD+ oxidoreductase, EC 1.2.1.3, 1.2.1.5
   H2O + NAD + Acetaldehyde → NADH + Acetate + 2 H+  (cytosol)
   Genes: SMB89771.1 or SMB79736.1

15. Acetate:CoA ligase (AMP-forming), EC 6.2.1.1
   ATP + CoA + Acetate → PPi + AMP + Acetyl-CoA + H+  (cytosol)
   Genes: SMB95120.1 or SMB94984.1 or SMB93642.1

16. alpha-D-Glucose 1-phosphate 1,6-phosphomutase, EC 5.4.2.2, 5.4.2.5
   Glucose-1-phosphate ⇌ D-glucose-6-phosphate  (cytosol)
   Genes: SMB95376.1

17. D-glucose 1-epimerase, EC 5.1.3.3
   D-Glucose ⇌ beta-D-Glucose  (cytosol)
   Genes: SMB92488.1

Genes: SMB91364.1, SMB95404.1, SMB88344.1, SMB92449.1, SMB89771.1, SMB79736.1, SMB91564.1, SMB88684.1, SMB92443.1, SMB95402.1, SMB92446.1, SMB95133.1, SMB88459.1, SMB77823.1, SMB90641.1, SMB83329.1, SMB85210.1, SMB94250.1, SMB82837.1, SMB94249.1, SMB88342.1, SMB95120.1, SMB94984.1, SMB93642.1, SMB95376.1, SMB92488.1